Pathway: Two-component system - Micrococcus sp. HOU01
KEGG pathway micu02020
Organism: Micrococcus sp. HOU01 (Prokaryotes > Bacteria > Actinomycetota > Micrococcus)
Derived from the reference map by orthology, which does not show that the pathway is active here.
Only part of this genome's gene assignments is listed here.
Class: Environmental Information Processing > Signal transduction

Two-component signal transduction systems enable bacteria to sense, respond, and adapt to changes in their environment or in their intracellular state. Each two-component system consists of a sensor protein-histidine kinase (HK) and a response regulator (RR). In the prototypical two-component pathway, the sensor HK phosphorylates its own conserved His residue in response to a signal(s) in the environment. Subsequently, the phosphoryl group of HK is transferred onto a specific Asp residue on the RR. The activated RR can then effect changes in cellular physiology, often by regulating gene expression. Two-component pathways thus often enable cells to sense and respond to stimuli by inducing changes in transcription.

Interactions and regulation (reference wiring, genes placed by orthology):
- Key: -> activation, -| inhibition, => induced expression, =| repressed expression, --- binding, -+- dissociation, ..> indirect effect, -/- lost interaction, ... state change.
- mtrB -> mtrA (phosphorylation)
- mtrA => dnaA

Genes:
- cydB (SOY78_05825): cytochrome bd ubiquinol oxidase subunit II [K00426; EC 7.1.1.7]
- SOY78_06695: acetyl-CoA C-acetyltransferase [K00626; EC 2.3.1.9]
- wecB (SOY78_08065): UDP-N-acetylglucosamine 2-epimerase (non-hydrolysing) [K01791; EC 5.1.3.14]
- glnA (SOY78_05715): glutamine synthetase [K01915; EC 6.3.1.2]
- glnA (SOY78_05730): glutamine synthetase [K01915; EC 6.3.1.2]
- pstS (SOY78_00395): phosphate transport system substrate-binding protein [K02040]
- dnaA (SOY78_00920): chromosomal replication initiator protein [K02313]
- SOY78_04070: M15 family metallopeptidase [K07260; EC 3.4.17.14]
- mtrB (SOY78_05100): two-component system, OmpR family, sensor histidine kinase MtrB [K07654; EC 2.7.13.3]
- mtrA (SOY78_05095): two-component system, OmpR family, response regulator MtrA [K07670]
- tctA (SOY78_00775): putative tricarboxylic transport membrane protein [K07793]
- SOY78_09840: hypothetical protein [K25307; EC 3.1.3.48]
